One subsystem of AGORA2 Enterococcus faecalis Merz96, a genome-scale metabolic model of Enterococcus faecalis Merz96, version 2.01: 20 reactions and 25 genes.

1. ATP:2-deoxy-5-hydroxymethylcytidine-5-diphosphate phosphotransferase
   2-Deoxy-5-hydroxymethylcytidine-5-diphosphate + ATP <-> 2-Deoxy-5-hydroxymethylcytidine-5-triphosphate + ADP  (cytosol)
   Genes: WP_002381321.1

2. Cytosine Deaminase, EC 3.5.4.1
   cytosine + H2O + H+ -> Ammonium + uracil  (cytosol)
   Genes: EFGG_RS20480 or EFGG_RS20485 or EFGG_RS06920 or WP_002367937.1 or EFGG_RS06870 or EFGG_RS07440

3. Pyrimidine-Nucleoside Phosphorylase (Uracil), EC 2.4.2.2, 2.4.2.3
   phosphate + Uridine <-> alpha-D-Ribose 1-phosphate + uracil  (cytosol)
   Genes: WP_002368572.1 or EFGG_RS12335

4. pyrimidine nucleoside phosphorylase cytosine, EC 2.4.2.2
   cytosine + alpha-D-Ribose 1-phosphate <-> Cytidine + phosphate  (cytosol)
   Genes: EFGG_RS12335 or WP_002368572.1

5. Cytidine Deaminase, EC 3.5.4.5
   Cytidine + H2O + H+ -> Ammonium + Uridine  (cytosol)
   Genes: (EFGG_RS12325 or WP_002368569.1) or EFGG_RS09700

6. dCMP deaminase irreversible
   dCMP + H2O + H+ -> dUMP + Ammonium  (cytosol)
   Genes: EFGG_RS15080

7. 5-Nucleotidase (dUMP), EC 3.1.3.5, 3.1.3.89
   dUMP + H2O -> Deoxyuridine + phosphate  (cytosol)
   Genes: EFGG_RS12630 or WP_025186759.1 or WP_002386325.1

8. dCTP aminohydrolase (dUMP-forming)
   dCTP + 2 H2O -> dUMP + Ammonium + Diphosphate  (cytosol)
   Genes: EFGG_RS12325 or WP_002368569.1

9. NAD dependent dihydoorotic acid dehydrogenase
   (S)-dihydroorotate + NAD+ -> H+ + NADH + Orotate  (cytosol)
   Genes: 565645.4.1822_10.peg or 565645.4.1823_11.peg

10. Dihydropyrimidinase (5, 6-Dihydrouracil), EC 3.5.2.2
   5,6-dihydrouracil + H2O -> N-carbamoyl-beta-alaninate + H+  (cytosol)
   Genes: EFGG_RS14685 or WP_002368905.1

11. DUTP Diphosphatase, EC 3.6.1.-, 3.6.1.23, 3.6.1.9
   dUTP + H2O -> dUMP + H+ + Diphosphate  (cytosol)
   Genes: EFGG_RS12720 or (EFGG_RS15125 or WP_002356708.1)

12. 5-Methylcytosine aminohydrolase, EC 3.5.4.1
   5-Methylcytosine + H2O + H+ -> Ammonium + Thymine  (cytosol)
   Genes: EFGG_RS07440 or EFGG_RS06870 or WP_002367937.1 or EFGG_RS20480 or EFGG_RS20485 or EFGG_RS06920

13. 5, 6-Dihydrothymine:NAD+ Oxidoreductase, EC 1.3.1.1
   H+ + NADH + Thymine -> 5,6-dihydrothymine + NAD+  (cytosol)
   Genes: EFGG_RS18370 or WP_002369400.1

14. Dihydropyrimidinase (Dihydrothymine), EC 3.5.2.2
   5,6-dihydrothymine + H2O -> 3-Ureidoisobutyrate + H+  (cytosol)
   Genes: WP_002368905.1 or EFGG_RS14685

15. 5-Nucleotidase (UMP), EC 3.1.3.5
   H2O + UMP -> phosphate + Uridine  (cytosol)
   Genes: WP_002386325.1 or EFGG_RS12630 or WP_025186759.1

16. 5-Nucleotidase (dCMP), EC 3.1.3.5, 3.1.3.89
   dCMP + H2O -> Deoxycytidine + phosphate  (cytosol)
   Genes: EFGG_RS12630 or WP_025186759.1 or WP_002386325.1

17. Deoxycytidine Deaminase, EC 3.5.4.5
   Deoxycytidine + H2O + H+ -> Deoxyuridine + Ammonium  (cytosol)
   Genes: (WP_002368569.1 or EFGG_RS12325) or EFGG_RS09700

18. 5-Nucleotidase (CMP), EC 3.1.3.5, 3.1.3.91
   CMP + H2O -> Cytidine + phosphate  (cytosol)
   Genes: EFGG_RS12630 or WP_025186759.1 or WP_002386325.1

19. 5-Nucleotidase (dTMP), EC 3.1.3.35, 3.1.3.5, 3.1.3.89
   dTMP + H2O -> phosphate + Thymidine  (cytosol)
   Genes: WP_025186759.1 or EFGG_RS12630 or WP_002386325.1

20. 5, 6-Dihydrouracil:NAD+ Oxidoreductase, EC 1.3.1.1
   5,6-dihydrouracil + NAD+ -> H+ + NADH + uracil  (cytosol)
   Genes: WP_002369400.1 or EFGG_RS18370

Genes: WP_002381321.1, EFGG_RS20480, EFGG_RS20485, EFGG_RS06920, WP_002367937.1, EFGG_RS06870, EFGG_RS07440, EFGG_RS12325, WP_002368569.1, EFGG_RS09700, EFGG_RS15080, 565645.4.1822_10.peg, 565645.4.1823_11.peg, EFGG_RS14685, WP_002368905.1, EFGG_RS12720, EFGG_RS15125, WP_002356708.1, EFGG_RS12630, WP_025186759.1, WP_002386325.1, EFGG_RS12335, WP_002368572.1, WP_002369400.1, EFGG_RS18370

Subsystem: Pyrimidine catabolism